Fatty acid synthesis in Bradyrhizobium yuanmingense CCBAU 25021 (part 1 of 2)
Subsystem of AGORA2 Bradyrhizobium yuanmingense CCBAU 25021, a genome-scale metabolic model of Bradyrhizobium yuanmingense CCBAU 25021, version 2.01. It holds 157 reactions and 78 genes.

1. 2-methylpropionyl-ACPmalonyl-[acyl-carrier-protein] C-acyltransferase (decarboxylating) (3OAS2M3), EC 2.3.1.41
   2-methylpropionyl-ACP,isobutyryl-ACP + H+ + Malonyl-[acyl-carrier protein] -> 4-methyl-3-oxo-pentanoyl-ACP + acyl carrier protein + CO2  (cytosol)
   Genes: (IC68_RS06545 or IC68_RS14870 or IC68_RS05395) and IC68_RS16940
   MetaNetX MNXR47568

2. 4-methyl-3-oxo-pentanoyl-ACPNADP+ oxidoreductase (3OAR4M5), EC 1.1.1.100
   4-methyl-3-oxo-pentanoyl-ACP + H+ + NADPH <-> 4-methyl-3-hydroxy-pentanoyl-ACP + NADP+  (cytosol)
   Genes: IC68_RS06535 or IC68_RS09010 or IC68_RS22710 or IC68_RS02750 or IC68_RS02385 or IC68_RS17930 or IC68_RS29920 or IC68_RS19965 or IC68_RS31725 or IC68_RS32995 or IC68_RS12955 or IC68_RS07245 or IC68_RS21365 or IC68_RS36045 or IC68_RS20000
   MetaNetX MNXR27684

3. 3-methylbutanoyl-ACPmalonyl-[acyl-carrier-protein] C-acyltransferase (decarboxylating) (3OAS3M4), EC 2.3.1.41
   3-methylbutanoyl-ACP,isovaleryl-ACP + H+ + Malonyl-[acyl-carrier protein] -> 5-methyl-3-oxo-hexanoyl-ACP + acyl carrier protein + CO2  (cytosol)
   Genes: (IC68_RS05395 or IC68_RS14870 or IC68_RS06545) and IC68_RS16940
   MetaNetX MNXR47561

4. 5-methyl-3-oxo-hexanoyl-ACPNADP+ oxidoreductase (3OAR5M6), EC 1.1.1.100
   5-methyl-3-oxo-hexanoyl-ACP + H+ + NADPH <-> 5-methyl-3-hydroxy-hexanoyl-ACP + NADP+  (cytosol)
   Genes: IC68_RS20000 or IC68_RS21365 or IC68_RS36045 or IC68_RS07245 or IC68_RS12955 or IC68_RS32995 or IC68_RS19965 or IC68_RS29920 or IC68_RS31725 or IC68_RS22710 or IC68_RS17930 or IC68_RS02750 or IC68_RS02385 or IC68_RS06535 or IC68_RS09010
   MetaNetX MNXR27659

5. 5-methyl-3-hydroxy-hexanoyl-ACP hydro-lyase (3HAD5M6), EC 4.2.1.59
   5-methyl-3-hydroxy-hexanoyl-ACP -> 5-methyl-trans-hex-2-enoyl-ACP + H2O  (cytosol)
   MetaNetX MNXR27660

6. 5mthex2eACP[c][e]:nad[c]P+ oxidoreductase (A-specific) (EAR5M6), EC 1.3.1.10
   5-methyl-trans-hex-2-enoyl-ACP + H+ + NADPH -> 5-methyl-hexanoyl-ACP + NADP+  (cytosol)
   Genes: IC68_RS08660
   MetaNetX MNXR27661

7. 5-methyl-hexanoyl-ACPmalonyl-[acyl-carrier-protein] C-acyltransferase (decarboxylating) (3OAS5M6), EC 2.3.1.41
   5-methyl-hexanoyl-ACP + H+ + Malonyl-[acyl-carrier protein] -> 7-methyl-3-oxo-octanoyl-ACP + acyl carrier protein + CO2  (cytosol)
   Genes: (IC68_RS05395 or IC68_RS06545 or IC68_RS14870) and IC68_RS16940
   MetaNetX MNXR47562

8. 7-methyl-3-oxo-octanoyl-ACPNADP+ oxidoreductase (3OAR7M8), EC 1.1.1.100
   7-methyl-3-oxo-octanoyl-ACP + H+ + NADPH <-> 7-methyl-3-hydroxy-octanoyl-ACP + NADP+  (cytosol)
   Genes: IC68_RS21365 or IC68_RS36045 or IC68_RS20000 or IC68_RS12955 or IC68_RS32995 or IC68_RS07245 or IC68_RS17930 or IC68_RS22710 or IC68_RS02750 or IC68_RS02385 or IC68_RS29920 or IC68_RS19965 or IC68_RS31725 or IC68_RS06535 or IC68_RS09010
   MetaNetX MNXR27663

9. 7-methyl-3-hydroxy-octanoyl-ACP hydro-lyase (3HAD7M8), EC 4.2.1.59
   7-methyl-3-hydroxy-octanoyl-ACP -> 7-methyl-trans-oct-2-enoyl-ACP + H2O  (cytosol)
   MetaNetX MNXR27664

10. 7mtoct2eACP[c][e]:nad[c]P+ oxidoreductase (A-specific) (EAR7M8), EC 1.3.1.10
   7-methyl-trans-oct-2-enoyl-ACP + H+ + NADPH -> 7-methyl-octanoyl-ACP + NADP+  (cytosol)
   Genes: IC68_RS08660
   MetaNetX MNXR27665

11. 7-methyl-octanoyl-ACPmalonyl-[acyl-carrier-protein] C-acyltransferase (decarboxylating) (3OAS7M8), EC 2.3.1.41
   7-methyl-octanoyl-ACP + H+ + Malonyl-[acyl-carrier protein] -> 9-methyl-3-oxo-decanoyl-ACP + acyl carrier protein + CO2  (cytosol)
   Genes: IC68_RS16940 and (IC68_RS05395 or IC68_RS06545 or IC68_RS14870)
   MetaNetX MNXR47563

12. 9-methyl-3-oxo-decanoyl-ACPNADP+ oxidoreductase (3OAR9M10), EC 1.1.1.100
   9-methyl-3-oxo-decanoyl-ACP + H+ + NADPH <-> 9-methyl-3-hydroxy-decanoyl-ACP + NADP+  (cytosol)
   Genes: IC68_RS22710 or IC68_RS02750 or IC68_RS02385 or IC68_RS17930 or IC68_RS19965 or IC68_RS29920 or IC68_RS31725 or IC68_RS06535 or IC68_RS09010 or IC68_RS21365 or IC68_RS36045 or IC68_RS20000 or IC68_RS32995 or IC68_RS12955 or IC68_RS07245
   MetaNetX MNXR27667

13. 9-methyl-3-hydroxy-decanoyl-ACP hydro-lyase (3HAD9M10), EC 4.2.1.59
   9-methyl-3-hydroxy-decanoyl-ACP -> 9-methyl-trans-dec-2-enoyl-ACP + H2O  (cytosol)
   MetaNetX MNXR27668

14. 9mtdec2eACP[c][e]:nad[c]P+ oxidoreductase (A-specific (EAR9M10), EC 1.3.1.10
   9-methyl-trans-dec-2-enoyl-ACP + H+ + NADPH -> 9-methyl-decanoyl-ACP + NADP+  (cytosol)
   Genes: IC68_RS08660
   MetaNetX MNXR27669

15. 9-methyl-decanoyl-ACPmalonyl-[acyl-carrier-protein] C-acyltransferase (decarboxylating) (3OAS9M10), EC 2.3.1.41
   9-methyl-decanoyl-ACP + H+ + Malonyl-[acyl-carrier protein] -> 11-methyl-3-oxo-dodecanoyl-ACP + acyl carrier protein + CO2  (cytosol)
   Genes: (IC68_RS14870 or IC68_RS06545 or IC68_RS05395) and IC68_RS16940
   MetaNetX MNXR47564

16. 11-methyl-3-oxo-dodecanoyl-ACPNADP+ oxidoreductase (3OAR11M12), EC 1.1.1.100
   11-methyl-3-oxo-dodecanoyl-ACP + H+ + NADPH <-> 11-methyl-3-hydroxy-dodecanoyl-ACP + NADP+  (cytosol)
   Genes: IC68_RS21365 or IC68_RS36045 or IC68_RS20000 or IC68_RS12955 or IC68_RS32995 or IC68_RS07245 or IC68_RS02750 or IC68_RS22710 or IC68_RS02385 or IC68_RS17930 or IC68_RS29920 or IC68_RS19965 or IC68_RS31725 or IC68_RS06535 or IC68_RS09010
   MetaNetX MNXR27671

17. 11-methyl-3-hydroxy-dodecanoyl-ACP hydro-lyase (3HAD11M12), EC 4.2.1.59
   11-methyl-3-hydroxy-dodecanoyl-ACP -> 11-methyl-trans-dodec-2-enoyl-ACP + H2O  (cytosol)
   MetaNetX MNXR27672

18. 11mtddec2eACP[c][e]:nad[c]P+ oxidoreductase (A-specific) (EAR11M12), EC 1.3.1.10
   11-methyl-trans-dodec-2-enoyl-ACP + H+ + NADPH -> 11-methyl-dodecanoyl-ACP + NADP+  (cytosol)
   Genes: IC68_RS08660
   MetaNetX MNXR27673

19. 11-methyl-dodecanoyl-ACPmalonyl-[acyl-carrier-protein] C-acyltransferase (decarboxylating) (3OAS11M12), EC 2.3.1.41
   11-methyl-dodecanoyl-ACP + H+ + Malonyl-[acyl-carrier protein] -> 13-methyl-3-oxo-tetra-decanoyl-ACP + acyl carrier protein + CO2  (cytosol)
   Genes: (IC68_RS14870 or IC68_RS06545 or IC68_RS05395) and IC68_RS16940
   MetaNetX MNXR47565

20. 13-methyl-3-oxo-tetra-decanoyl-ACPNADP+ oxidoreductase (3OAR13M14), EC 1.1.1.100
   13-methyl-3-oxo-tetra-decanoyl-ACP + H+ + NADPH <-> 13-methyl-3-hydroxy-tetra-decanoyl-ACP + NADP+  (cytosol)
   Genes: IC68_RS31725 or IC68_RS19965 or IC68_RS29920 or IC68_RS02750 or IC68_RS22710 or IC68_RS17930 or IC68_RS02385 or IC68_RS09010 or IC68_RS06535 or IC68_RS20000 or IC68_RS36045 or IC68_RS21365 or IC68_RS07245 or IC68_RS32995 or IC68_RS12955
   MetaNetX MNXR27675

21. 13-methyl-3-hydroxy-tetra-decanoyl-ACP hydro-lyase (3HAD13M14), EC 4.2.1.59
   13-methyl-3-hydroxy-tetra-decanoyl-ACP -> 13-methyl-trans-tetra-dec-2-enoyl-ACP + H2O  (cytosol)
   MetaNetX MNXR27676

22. 13mtmrs2eACP[c][e]:nad[c]P+ oxidoreductase (A-specific) (EAR13M14), EC 1.3.1.10
   13-methyl-trans-tetra-dec-2-enoyl-ACP + H+ + NADPH -> 13-methyl-tetra-decanoyl-ACP + NADP+  (cytosol)
   Genes: IC68_RS08660
   MetaNetX MNXR27677

23. 13-methyl-tetra-decanoyl-ACPmalonyl-[acyl-carrier-protein] C-acyltransferase (decarboxylating) (3OAS13M14), EC 2.3.1.41
   13-methyl-tetra-decanoyl-ACP + H+ + Malonyl-[acyl-carrier protein] -> 15-methyl-3-oxo-hexa-decanoyl-ACP + acyl carrier protein + CO2  (cytosol)
   Genes: IC68_RS16940 and (IC68_RS05395 or IC68_RS14870 or IC68_RS06545)
   MetaNetX MNXR47566

24. 15-methyl-3-oxo-hexa-decanoyl-ACPNADP+ oxidoreductase (3OAR15M16), EC 1.1.1.100
   15-methyl-3-oxo-hexa-decanoyl-ACP + H+ + NADPH <-> 15-methyl-3-hydroxy-hexa-decanoyl-ACP + NADP+  (cytosol)
   Genes: IC68_RS09010 or IC68_RS06535 or IC68_RS22710 or IC68_RS17930 or IC68_RS02385 or IC68_RS02750 or IC68_RS31725 or IC68_RS19965 or IC68_RS29920 or IC68_RS32995 or IC68_RS12955 or IC68_RS07245 or IC68_RS36045 or IC68_RS21365 or IC68_RS20000
   MetaNetX MNXR27679

25. 15-methyl-3-hydroxy-hexa-decanoyl-ACP hydro-lyase (3HAD15M16), EC 4.2.1.59
   15-methyl-3-hydroxy-hexa-decanoyl-ACP -> 15-methyl-trans-hexa-dec-2-enoyl-ACP + H2O  (cytosol)
   MetaNetX MNXR27680

26. 15mtpalm2eACP[c][e]:nad[c]P+ oxidoreductase (A-specific) (EAR15M16), EC 1.3.1.10
   15-methyl-trans-hexa-dec-2-enoyl-ACP + H+ + NADPH -> 15-methyl-hexa-decanoyl-ACP + NADP+  (cytosol)
   Genes: IC68_RS08660
   MetaNetX MNXR27681

27. 15-methyl-trans-hexa-dec-2-enoyl-ACPNAD+ oxidoreductase (A-specific) (EAR15M16x), EC 1.3.1.9
   15-methyl-trans-hexa-dec-2-enoyl-ACP + H+ + NADH -> 15-methyl-hexa-decanoyl-ACP + NAD+  (cytosol)
   Genes: IC68_RS13215 or IC68_RS26650 or IC68_RS34240
   MetaNetX MNXR27718

28. 13-methyl-trans-tetra-dec-2-enoyl-ACPNAD+ oxidoreductase (A-specific) (EAR13M14x), EC 1.3.1.9
   13-methyl-trans-tetra-dec-2-enoyl-ACP + H+ + NADH -> 13-methyl-tetra-decanoyl-ACP + NAD+  (cytosol)
   Genes: IC68_RS13215 or IC68_RS26650 or IC68_RS34240
   MetaNetX MNXR27717

29. 11-methyl-trans-dodec-2-enoyl-ACPNAD+ oxidoreductase (A-specific) (EAR11M12x), EC 1.3.1.9
   11-methyl-trans-dodec-2-enoyl-ACP + H+ + NADH -> 11-methyl-dodecanoyl-ACP + NAD+  (cytosol)
   Genes: IC68_RS34240 or IC68_RS13215 or IC68_RS26650
   MetaNetX MNXR27716

30. 9-methyl-trans-dec-2-enoyl-ACPNAD+ oxidoreductase (A-specific) (EAR9M10x), EC 1.3.1.9
   9-methyl-trans-dec-2-enoyl-ACP + H+ + NADH -> 9-methyl-decanoyl-ACP + NAD+  (cytosol)
   Genes: IC68_RS26650 or IC68_RS13215 or IC68_RS34240
   MetaNetX MNXR27715

31. 7-methyl-trans-oct-2-enoyl-ACPNAD+ oxidoreductase (A-specific) (EAR7M8x), EC 1.3.1.9
   7-methyl-trans-oct-2-enoyl-ACP + H+ + NADH -> 7-methyl-octanoyl-ACP + NAD+  (cytosol)
   Genes: IC68_RS26650 or IC68_RS13215 or IC68_RS34240
   MetaNetX MNXR27714

32. 5-methyl-trans-hex-2-enoyl-ACPNAD+ oxidoreductase (A-specific) (EAR5M6x), EC 1.3.1.9
   5-methyl-trans-hex-2-enoyl-ACP + H+ + NADH -> 5-methyl-hexanoyl-ACP + NAD+  (cytosol)
   Genes: IC68_RS34240 or IC68_RS13215 or IC68_RS26650
   MetaNetX MNXR27713

33. 4-methyl-3-oxo-hexanoyl-ACPmalonyl-[acyl-carrier-protein] C-acyltransferase (decarboxylating) (3OAS4M3O6), EC 2.3.1.41
   2-methylbutanoyl-ACP,2-methylbutyryl-ACP + H+ + Malonyl-[acyl-carrier protein] -> 4-methyl-3-oxo-hexanoyl-ACP + acyl carrier protein + CO2  (cytosol)
   Genes: IC68_RS16940 and (IC68_RS05395 or IC68_RS06545 or IC68_RS14870)
   MetaNetX MNXR47554

34. 4-methyl-3-oxo-hexanoyl-ACPNADP+ oxidoreductase (3OAR4M6), EC 1.1.1.100
   4-methyl-3-oxo-hexanoyl-ACP + H+ + NADPH <-> 4-methyl-3-hydroxy-hexanoyl-ACP + NADP+  (cytosol)
   Genes: IC68_RS36045 or IC68_RS21365 or IC68_RS20000 or IC68_RS12955 or IC68_RS32995 or IC68_RS07245 or IC68_RS02385 or IC68_RS22710 or IC68_RS17930 or IC68_RS02750 or IC68_RS31725 or IC68_RS19965 or IC68_RS29920 or IC68_RS09010 or IC68_RS06535
   MetaNetX MNXR27634

35. 4-methyl-3-hydroxy-hexanoyl-ACP hydro-lyase (3HAD4M6), EC 4.2.1.59
   4-methyl-3-hydroxy-hexanoyl-ACP -> 4-methyl-trans-hex-2-enoyl-ACP + H2O  (cytosol)
   MetaNetX MNXR27635

36. 4mthex2eACP[c][e]:nad[c]P+ oxidoreductase (A-specific) (EAR4M6), EC 1.3.1.10
   4-methyl-trans-hex-2-enoyl-ACP + H+ + NADPH -> 4-methyl-hexanoyl-ACP + NADP+  (cytosol)
   Genes: IC68_RS08660
   MetaNetX MNXR27636

37. 4-methyl-hexanoyl-ACPmalonyl-[acyl-carrier-protein] C-acyltransferase (decarboxylating) (3OAS4M6), EC 2.3.1.41
   4-methyl-hexanoyl-ACP + H+ + Malonyl-[acyl-carrier protein] -> 6-methyl-3-oxo-octanoyl-ACP + acyl carrier protein + CO2  (cytosol)
   Genes: IC68_RS16940 and (IC68_RS06545 or IC68_RS14870 or IC68_RS05395)
   MetaNetX MNXR47555

38. 6-methyl-3-oxo-octanoyl-ACPNADP+ oxidoreductase (3OAR6M8), EC 1.1.1.100
   6-methyl-3-oxo-octanoyl-ACP + H+ + NADPH <-> 6-methyl-3-hydroxy-octanoyl-ACP + NADP+  (cytosol)
   Genes: IC68_RS06535 or IC68_RS09010 or IC68_RS31725 or IC68_RS19965 or IC68_RS29920 or IC68_RS02385 or IC68_RS22710 or IC68_RS02750 or IC68_RS17930 or IC68_RS07245 or IC68_RS12955 or IC68_RS32995 or IC68_RS20000 or IC68_RS36045 or IC68_RS21365
   MetaNetX MNXR27638

39. 6-methyl-3-hydroxy-octanoyl-ACP hydro-lyase (3HAD6M8), EC 4.2.1.59
   6-methyl-3-hydroxy-octanoyl-ACP -> 6-methyl-trans-oct-2-enoyl-ACP + H2O  (cytosol)
   MetaNetX MNXR27639

40. 6mtoct2eACP[c][e]:nad[c]P+ oxidoreductase (A-specific) (EAR6M8), EC 1.3.1.10
   6-methyl-trans-oct-2-enoyl-ACP + H+ + NADPH -> 6-methyl-octanoyl-ACP + NADP+  (cytosol)
   Genes: IC68_RS08660
   MetaNetX MNXR27640

41. 6-methyl-octanoyl-ACPmalonyl-[acyl-carrier-protein] C-acyltransferase (decarboxylating) (3OAS6M8), EC 2.3.1.41
   6-methyl-octanoyl-ACP + H+ + Malonyl-[acyl-carrier protein] -> 8-methyl-3-oxo-decanoyl-ACP + acyl carrier protein + CO2  (cytosol)
   Genes: (IC68_RS14870 or IC68_RS06545 or IC68_RS05395) and IC68_RS16940
   MetaNetX MNXR47556

42. 8-methyl-3-oxo-decanoyl-ACPNADP+ oxidoreductase (3OAR8M10), EC 1.1.1.100
   8-methyl-3-oxo-decanoyl-ACP + H+ + NADPH <-> 8-methyl-3-hydroxy-decanoyl-ACP + NADP+  (cytosol)
   Genes: IC68_RS31725 or IC68_RS29920 or IC68_RS19965 or IC68_RS22710 or IC68_RS02385 or IC68_RS02750 or IC68_RS17930 or IC68_RS06535 or IC68_RS09010 or IC68_RS20000 or IC68_RS36045 or IC68_RS21365 or IC68_RS07245 or IC68_RS12955 or IC68_RS32995
   MetaNetX MNXR27642

43. 8-methyl-3-hydroxy-decanoyl-ACP hydro-lyase (3HAD8M10), EC 4.2.1.59
   8-methyl-3-hydroxy-decanoyl-ACP -> 8-methyl-trans-dec-2-enoyl-ACP + H2O  (cytosol)
   MetaNetX MNXR27643

44. 8mtdec2eACP[c][e]:nad[c]P+ oxidoreductase (A-specific) (EAR8M10), EC 1.3.1.10
   8-methyl-trans-dec-2-enoyl-ACP + H+ + NADPH -> 8-methyl-decanoyl-ACP + NADP+  (cytosol)
   Genes: IC68_RS08660
   MetaNetX MNXR27644

45. 8-methyl-decanoyl-ACPmalonyl-[acyl-carrier-protein] C-acyltransferase (decarboxylating) (3OAS8M10), EC 2.3.1.41
   8-methyl-decanoyl-ACP + H+ + Malonyl-[acyl-carrier protein] -> 10-methyl-3-oxo-dodecanoyl-ACP + acyl carrier protein + CO2  (cytosol)
   Genes: (IC68_RS05395 or IC68_RS06545 or IC68_RS14870) and IC68_RS16940
   MetaNetX MNXR47557

46. 10-methyl-3-oxo-dodecanoyl-ACPNADP+ oxidoreductase (3OAR10M12), EC 1.1.1.100
   10-methyl-3-oxo-dodecanoyl-ACP + H+ + NADPH <-> 10-methyl-3-hydroxy-dodecanoyl-ACP + NADP+  (cytosol)
   Genes: IC68_RS06535 or IC68_RS09010 or IC68_RS31725 or IC68_RS19965 or IC68_RS29920 or IC68_RS22710 or IC68_RS02750 or IC68_RS02385 or IC68_RS17930 or IC68_RS07245 or IC68_RS12955 or IC68_RS32995 or IC68_RS20000 or IC68_RS36045 or IC68_RS21365
   MetaNetX MNXR27646

47. 10-methyl-3-hydroxy-dodecanoyl-ACP hydro-lyase (3HAD10M12), EC 4.2.1.59
   10-methyl-3-hydroxy-dodecanoyl-ACP -> 10-methyl-trans-dodec-2-enoyl-ACP + H2O  (cytosol)
   MetaNetX MNXR27647

48. 10mtddec2eACP[c][e]:nad[c]P+ oxidoreductase (A-specific) (EAR10M12), EC 1.3.1.10
   10-methyl-trans-dodec-2-enoyl-ACP + H+ + NADPH -> 10-methyl-dodecanoyl-ACP + NADP+  (cytosol)
   Genes: IC68_RS08660
   MetaNetX MNXR27648

49. 10-methyl-dodecanoyl-ACPmalonyl-[acyl-carrier-protein] C-acyltransferase (decarboxylating) (3OAS10M12), EC 2.3.1.41
   10-methyl-dodecanoyl-ACP + H+ + Malonyl-[acyl-carrier protein] -> 12-methyl-3-oxo-tetra-decanoyl-ACP + acyl carrier protein + CO2  (cytosol)
   Genes: (IC68_RS14870 or IC68_RS06545 or IC68_RS05395) and IC68_RS16940
   MetaNetX MNXR47558

50. 12-methyl-3-oxo-tetra-decanoyl-ACPNADP+ oxidoreductase (3OAR12M14), EC 1.1.1.100
   12-methyl-3-oxo-tetra-decanoyl-ACP + H+ + NADPH <-> 12-methyl-3-hydroxy-tetra-decanoyl-ACP + NADP+  (cytosol)
   Genes: IC68_RS06535 or IC68_RS09010 or IC68_RS29920 or IC68_RS19965 or IC68_RS31725 or IC68_RS22710 or IC68_RS17930 or IC68_RS02750 or IC68_RS02385 or IC68_RS07245 or IC68_RS32995 or IC68_RS12955 or IC68_RS20000 or IC68_RS21365 or IC68_RS36045
   MetaNetX MNXR27650

51. 12-methyl-3-hydroxy-tetra-decanoyl-ACP hydro-lyase (3HAD12M14), EC 4.2.1.59
   12-methyl-3-hydroxy-tetra-decanoyl-ACP -> 12-methyl-trans-tetra-dec-2-enoyl-ACP + H2O  (cytosol)
   MetaNetX MNXR27651

52. 12mtmrs2eACP[c][e]:nad[c]P+ oxidoreductase (A-specific) (EAR12M14), EC 1.3.1.10
   12-methyl-trans-tetra-dec-2-enoyl-ACP + H+ + NADPH -> 12-methyl-tetra-decanoyl-ACP + NADP+  (cytosol)
   Genes: IC68_RS08660
   MetaNetX MNXR27652

53. 12-methyl-tetra-decanoyl-ACPmalonyl-[acyl-carrier-protein] C-acyltransferase (decarboxylating) (3OAS12M14), EC 2.3.1.41
   12-methyl-tetra-decanoyl-ACP + H+ + Malonyl-[acyl-carrier protein] -> 14-methyl-3-oxo-hexa-decanoyl-ACP + acyl carrier protein + CO2  (cytosol)
   Genes: (IC68_RS14870 or IC68_RS06545 or IC68_RS05395) and IC68_RS16940
   MetaNetX MNXR47559

54. 14-methyl-3-oxo-hexa-decanoyl-ACPNADP+ oxidoreductase (3OAR14M16), EC 1.1.1.100
   14-methyl-3-oxo-hexa-decanoyl-ACP + H+ + NADPH <-> 14-methyl-3-hydroxy-hexa-decanoyl-ACP + NADP+  (cytosol)
   Genes: IC68_RS36045 or IC68_RS21365 or IC68_RS20000 or IC68_RS32995 or IC68_RS12955 or IC68_RS07245 or IC68_RS02385 or IC68_RS22710 or IC68_RS17930 or IC68_RS02750 or IC68_RS31725 or IC68_RS29920 or IC68_RS19965 or IC68_RS09010 or IC68_RS06535
   MetaNetX MNXR27654

55. 14-methyl-3-hydroxy-hexa-decanoyl-ACP hydro-lyase (3HAD14M16), EC 4.2.1.59
   14-methyl-3-hydroxy-hexa-decanoyl-ACP -> 14-methyl-trans-hexa-dec-2-enoyl-ACP + H2O  (cytosol)
   MetaNetX MNXR27655

56. 14mtpalm2eACP[c][e]:nad[c]P+ oxidoreductase (A-specific) (EAR14M16), EC 1.3.1.10
   14-methyl-trans-hexa-dec-2-enoyl-ACP + H+ + NADPH -> 14-methyl-hexa-decanoyl-ACP + NADP+  (cytosol)
   Genes: IC68_RS08660
   MetaNetX MNXR27656

57. 14-methyl-trans-hexa-dec-2-enoyl-ACPNAD+ oxidoreductase (A-specific) (EAR14M16x), EC 1.3.1.9
   14-methyl-trans-hexa-dec-2-enoyl-ACP + H+ + NADH -> 14-methyl-hexa-decanoyl-ACP + NAD+  (cytosol)
   Genes: IC68_RS34240 or IC68_RS26650 or IC68_RS13215
   MetaNetX MNXR27712

58. 12-methyl-trans-tetra-dec-2-enoyl-ACPNAD+ oxidoreductase (A-specific) (EAR12M14x), EC 1.3.1.9
   12-methyl-trans-tetra-dec-2-enoyl-ACP + H+ + NADH -> 12-methyl-tetra-decanoyl-ACP + NAD+  (cytosol)
   Genes: IC68_RS34240 or IC68_RS26650 or IC68_RS13215
   MetaNetX MNXR27711

59. 10-methyl-trans-dodec-2-enoyl-ACPNAD+ oxidoreductase (A-specific) (EAR10M12x), EC 1.3.1.9
   10-methyl-trans-dodec-2-enoyl-ACP + H+ + NADH -> 10-methyl-dodecanoyl-ACP + NAD+  (cytosol)
   Genes: IC68_RS34240 or IC68_RS13215 or IC68_RS26650
   MetaNetX MNXR27710

60. 8-methyl-trans-dec-2-enoyl-ACPNAD+ oxidoreductase (A-specific) (EAR8M10x), EC 1.3.1.9
   8-methyl-trans-dec-2-enoyl-ACP + H+ + NADH -> 8-methyl-decanoyl-ACP + NAD+  (cytosol)
   Genes: IC68_RS34240 or IC68_RS26650 or IC68_RS13215
   MetaNetX MNXR27709

61. 6-methyl-trans-oct-2-enoyl-ACPNAD+ oxidoreductase (A-specific) (EAR6M8x), EC 1.3.1.9
   6-methyl-trans-oct-2-enoyl-ACP + H+ + NADH -> 6-methyl-octanoyl-ACP + NAD+  (cytosol)
   Genes: IC68_RS34240 or IC68_RS26650 or IC68_RS13215
   MetaNetX MNXR27708

62. 4-methyl-trans-hex-2-enoyl-ACPNAD+ oxidoreductase (A-specific) (EAR4M6x), EC 1.3.1.9
   4-methyl-trans-hex-2-enoyl-ACP + H+ + NADH -> 4-methyl-hexanoyl-ACP + NAD+  (cytosol)
   Genes: IC68_RS26650 or IC68_RS13215 or IC68_RS34240
   MetaNetX MNXR27707

63. 10mtundec2eACP[c][e]:nad[c]P+ oxidoreductase (A-specific) (EAR10M11), EC 1.3.1.10
   10-methyl-trans-undec-2-enoyl-ACP + H+ + NADPH -> 10-methyl-undecanoyl-ACP + NADP+  (cytosol)
   Genes: IC68_RS08660
   MetaNetX MNXR27698

64. 10-methyl-undecanoyl-ACPmalonyl-[acyl-carrier-protein] C-acyltransferase (decarboxylating) (3OAS10M11), EC 2.3.1.41
   10-methyl-undecanoyl-ACP + H+ + Malonyl-[acyl-carrier protein] -> 12-methyl-3-oxo-tridecanoyl-ACP + acyl carrier protein + CO2  (cytosol)
   Genes: IC68_RS16940 and (IC68_RS05395 or IC68_RS14870 or IC68_RS06545)
   MetaNetX MNXR47572

65. 12-methyl-3-oxo-tridecanoyl-ACPNADP+ oxidoreductase (3OAR12M13), EC 1.1.1.100
   12-methyl-3-oxo-tridecanoyl-ACP + H+ + NADPH <-> 12-methyl-3-hydroxy-tridecanoyl-ACP + NADP+  (cytosol)
   Genes: IC68_RS20000 or IC68_RS36045 or IC68_RS21365 or IC68_RS07245 or IC68_RS12955 or IC68_RS32995 or IC68_RS31725 or IC68_RS19965 or IC68_RS29920 or IC68_RS22710 or IC68_RS02750 or IC68_RS02385 or IC68_RS17930 or IC68_RS09010 or IC68_RS06535
   MetaNetX MNXR27700

66. 10-methyl-trans-undec-2-enoyl-ACPNAD+ oxidoreductase (A-specific) (EAR10M11x), EC 1.3.1.9
   10-methyl-trans-undec-2-enoyl-ACP + H+ + NADH -> 10-methyl-undecanoyl-ACP + NAD+  (cytosol)
   Genes: IC68_RS13215 or IC68_RS26650 or IC68_RS34240
   MetaNetX MNXR27722

67. 12mttritec2eACP[c][e]:nad[c]P+ oxidoreductase (A-specific) (EAR12M13), EC 1.3.1.10
   12-methyl-trans-tridec-2-enoyl-ACP + H+ + NADPH -> 12-methyl-tridecanoyl-ACP + NADP+  (cytosol)
   Genes: IC68_RS08660
   MetaNetX MNXR27702

68. 12-methyl-tridecanoyl-ACPmalonyl-[acyl-carrier-protein] C-acyltransferase (decarboxylating) (3OAS12M13), EC 2.3.1.41
   12-methyl-tridecanoyl-ACP + H+ + Malonyl-[acyl-carrier protein] -> 14-methyl-3-oxo-pentadecanoyl-ACP + acyl carrier protein + CO2  (cytosol)
   Genes: IC68_RS16940 and (IC68_RS05395 or IC68_RS14870 or IC68_RS06545)
   MetaNetX MNXR47573

69. 14-methyl-3-oxo-pentadecanoyl-ACPNADP+ oxidoreductase (3OAR14M15), EC 1.1.1.100
   14-methyl-3-oxo-pentadecanoyl-ACP + H+ + NADPH <-> 14-methyl-3-hydroxy-pentadecanoyl-ACP + NADP+  (cytosol)
   Genes: IC68_RS12955 or IC68_RS32995 or IC68_RS07245 or IC68_RS36045 or IC68_RS21365 or IC68_RS20000 or IC68_RS06535 or IC68_RS09010 or IC68_RS22710 or IC68_RS02750 or IC68_RS17930 or IC68_RS02385 or IC68_RS31725 or IC68_RS29920 or IC68_RS19965
   MetaNetX MNXR27704

70. 12-methyl-trans-tridec-2-enoyl-ACPNAD+ oxidoreductase (A-specific) (EAR12M13x), EC 1.3.1.9
   12-methyl-trans-tridec-2-enoyl-ACP + H+ + NADH -> 12-methyl-tridecanoyl-ACP + NAD+  (cytosol)
   Genes: IC68_RS26650 or IC68_RS13215 or IC68_RS34240
   MetaNetX MNXR27723

71. 14mtpentdec2eACP[c][e]:nad[c]P+ oxidoreductase (A-specific) (EAR14M15), EC 1.3.1.10
   14-methyl-trans-pentadec-2-enoyl-ACP + H+ + NADPH -> 14-methyl-pentadecanoyl-ACP + NADP+  (cytosol)
   Genes: IC68_RS08660
   MetaNetX MNXR27706

72. 14-methyl-trans-pentadec-2-enoyl-ACPNAD+ oxidoreductase (A-specific) (EAR14M15x), EC 1.3.1.9
   14-methyl-trans-pentadec-2-enoyl-ACP + H+ + NADH -> 14-methyl-pentadecanoyl-ACP + NAD+  (cytosol)
   Genes: IC68_RS34240 or IC68_RS13215 or IC68_RS26650
   MetaNetX MNXR27724

73. enoyl-[acyl-carrier-protein] reductase (NADH) (n-C16:0) (EAR160x), EC 1.3.1.9
   H+ + NADH + trans-Hexadec-2-enoyl-[acyl-carrier protein] -> NAD+ + Palmitoyl-ACP (n-C16:0ACP)  (cytosol)
   Genes: IC68_RS34240 or IC68_RS26650 or IC68_RS13215
   MetaNetX MNXR74372

74. 3-oxoacyl-[acyl-carrier-protein] synthase (n-C18:0) (3OAS180), EC 2.3.1.41
   H+ + Malonyl-[acyl-carrier protein] + Palmitoyl-ACP (n-C16:0ACP) -> 3-Oxooctadecanoyl-[acyl-carrier protein] + acyl carrier protein + CO2  (cytosol)
   Genes: (IC68_RS14870 or IC68_RS06545 or IC68_RS05395) and IC68_RS16940
   MetaNetX MNXR79893

75. 3-oxoacyl-[acyl-carrier-protein] reductase (n-C18:0) (3OAR180), EC 1.1.1.100
   3-Oxooctadecanoyl-[acyl-carrier protein] + H+ + NADPH <-> (R)-3-Hydroxyoctadecanoyl-[acyl-carrier protein] + NADP+  (cytosol)
   Genes: IC68_RS36045 or IC68_RS21365 or IC68_RS20000 or IC68_RS32995 or IC68_RS12955 or IC68_RS07245 or IC68_RS22710 or IC68_RS02750 or IC68_RS17930 or IC68_RS02385 or IC68_RS31725 or IC68_RS29920 or IC68_RS19965 or IC68_RS06535 or IC68_RS09010
   MetaNetX MNXR27735

76. 3-hydroxyacyl-[acyl-carrier-protein] dehydratase (n-C18:0) (3HAD180), EC 4.2.1.59
   (R)-3-Hydroxyoctadecanoyl-[acyl-carrier protein] -> H2O + trans-octadec-2-enoyl-[acyl-carrier protein]  (cytosol)
   MetaNetX MNXR27736

77. enoyl-[acyl-carrier-protein] reductase (NADH) (n-C18:0) (EAR180x), EC 1.3.1.9
   H+ + NADH + trans-octadec-2-enoyl-[acyl-carrier protein] -> NAD+ + Octadecanoyl-ACP (n-C18:0ACP)  (cytosol)
   Genes: IC68_RS34240 or IC68_RS13215 or IC68_RS26650
   MetaNetX MNXR27738

78. enoyl-[acyl-carrier-protein] reductase (NADPH) (n-C18:0) (EAR180y), EC 1.3.1.10
   H+ + NADPH + trans-octadec-2-enoyl-[acyl-carrier protein] -> NADP+ + Octadecanoyl-ACP (n-C18:0ACP)  (cytosol)
   Genes: IC68_RS08660
   MetaNetX MNXR27737

79. enoyl-[acyl-carrier-protein] reductase (NADPH) (n-C16:0) (EAR160y), EC 1.3.1.10
   H+ + NADPH + trans-Hexadec-2-enoyl-[acyl-carrier protein] -> NADP+ + Palmitoyl-ACP (n-C16:0ACP)  (cytosol)
   Genes: IC68_RS08660
   MetaNetX MNXR74373

80. 4mtpent2eACP[c][e]:nad[c]P+ oxidoreductase (A-specific) (EAR4M5), EC 1.3.1.10
   4-methyl-trans-pent-2-enoyl-ACP + H+ + NADPH -> 4-methyl-pentanoyl-ACP + NADP+  (cytosol)
   Genes: IC68_RS08660
   MetaNetX MNXR27686

81. 4-methyl-pentanoyl-ACPmalonyl-[acyl-carrier-protein] C-acyltransferase (decarboxylating) (3OAS4M5), EC 2.3.1.41
   4-methyl-pentanoyl-ACP + H+ + Malonyl-[acyl-carrier protein] -> 6-methyl-3-oxo-heptanoyl-ACP + acyl carrier protein + CO2  (cytosol)
   Genes: IC68_RS16940 and (IC68_RS05395 or IC68_RS14870 or IC68_RS06545)
   MetaNetX MNXR47569

82. 6-methyl-3-oxo-heptanoyl-ACPNADP+ oxidoreductase (3OAR6M7), EC 1.1.1.100
   6-methyl-3-oxo-heptanoyl-ACP + H+ + NADPH <-> 6-methyl-3-hydroxy-heptanoyl-ACP + NADP+  (cytosol)
   Genes: IC68_RS36045 or IC68_RS21365 or IC68_RS20000 or IC68_RS12955 or IC68_RS32995 or IC68_RS07245 or IC68_RS22710 or IC68_RS02385 or IC68_RS02750 or IC68_RS17930 or IC68_RS31725 or IC68_RS29920 or IC68_RS19965 or IC68_RS06535 or IC68_RS09010
   MetaNetX MNXR27688

83. 4-methyl-trans-pent-2-enoyl-ACPNAD+ oxidoreductase (A-specific) (EAR4M5x), EC 1.3.1.9
   4-methyl-trans-pent-2-enoyl-ACP + H+ + NADH -> 4-methyl-pentanoyl-ACP + NAD+  (cytosol)
   Genes: IC68_RS26650 or IC68_RS13215 or IC68_RS34240
   MetaNetX MNXR27719

84. 6mthept2eACP[c][e]:nad[c]P+ oxidoreductase (A-specific) (EAR6M7), EC 1.3.1.10
   6-methyl-trans-hept-2-enoyl-ACP + H+ + NADPH -> 6-methyl-heptanoyl-ACP + NADP+  (cytosol)
   Genes: IC68_RS08660
   MetaNetX MNXR27690

85. 6-methyl-heptanoyl-ACPmalonyl-[acyl-carrier-protein] C-acyltransferase (decarboxylating) (3OAS6M7), EC 2.3.1.41
   6-methyl-heptanoyl-ACP + H+ + Malonyl-[acyl-carrier protein] -> 8-methyl-3-oxo-nonanoyl-ACP + acyl carrier protein + CO2  (cytosol)
   Genes: (IC68_RS06545 or IC68_RS14870 or IC68_RS05395) and IC68_RS16940
   MetaNetX MNXR47570

86. 8-methyl-3-oxo-nonanoyl-ACPNADP+ oxidoreductase (3OAR8M9), EC 1.1.1.100
   8-methyl-3-oxo-nonanoyl-ACP + H+ + NADPH <-> 8-methyl-3-hydroxy-nonanoyl-ACP + NADP+  (cytosol)
   Genes: IC68_RS31725 or IC68_RS29920 or IC68_RS19965 or IC68_RS22710 or IC68_RS02385 or IC68_RS17930 or IC68_RS02750 or IC68_RS09010 or IC68_RS06535 or IC68_RS20000 or IC68_RS36045 or IC68_RS21365 or IC68_RS07245 or IC68_RS32995 or IC68_RS12955
   MetaNetX MNXR27692

87. 6-methyl-trans-hept-2-enoyl-ACPNAD+ oxidoreductase (A-specific) (EAR6M7x), EC 1.3.1.9
   6-methyl-trans-hept-2-enoyl-ACP + H+ + NADH -> 6-methyl-heptanoyl-ACP + NAD+  (cytosol)
   Genes: IC68_RS34240 or IC68_RS13215 or IC68_RS26650
   MetaNetX MNXR27720